# Amino Sugar and Nucleotide Sugar Metabolism II (SMP0440780)

Organism: Acetomicrobium hydrogeniformans
Category: Metabolite Pathway / Metabolic
Propagated by homology from SMP0000906

## Summary
The synthesis of amino sugars and nucleotide sugars starts with the phosphorylation of N-Acetylmuramic acid (MurNac) through its transport from the periplasmic space to the cytoplasm. Once in the cytoplasm, MurNac and water undergo a reversible reaction through a N-acetylmuramic acid 6-phosphate etherase, producing a D-lactic acid and N-Acetyl-D-Glucosamine 6-phosphate. This latter compound can also be introduced into the cytoplasm through a phosphorylating PTS permase in the inner membrane that allows for the transport of N-Acetyl-D-glucosamine from the periplasmic space. N-Acetyl-D-Glucosamine 6-phosphate can also be obtained from chitin dependent reactions. Chitin is hydrated through a bifunctional chitinase to produce chitobiose. This in turn gets hydrated by a beta-hexosaminidase to produce N-acetyl-D-glucosamine. The latter undergoes an atp dependent phosphorylation leading to the production of N-Acetyl-D-Glucosamine 6-phosphate. N-Acetyl-D-Glucosamine 6-phosphate is then be deacetylated in order to produce Glucosamine 6-phosphate through a N-acetylglucosamine-6-phosphate deacetylase. This compound can either be isomerized or deaminated into Beta-D-fructofuranose 6-phosphate through a glucosamine-fructose-6-phosphate aminotransferase and a glucosamine-6-phosphate deaminase respectively. Glucosamine 6-phosphate undergoes a reversible reaction to glucosamine 1 phosphate through a phosphoglucosamine mutase. This compound is then acetylated through a bifunctional protein glmU to produce a N-Acetyl glucosamine 1-phosphate. N-Acetyl glucosamine 1-phosphate enters the nucleotide sugar synthesis by reacting with UTP and hydrogen ion through a bifunctional protein glmU releasing pyrophosphate and a Uridine diphosphate-N-acetylglucosamine.This compound can either be isomerized into a UDP-N-acetyl-D-mannosamine or undergo a reaction with phosphoenolpyruvic acid through UDP-N-acetylglucosamine 1-carboxyvinyltransferase releasing a phosphate and a UDP-N-Acetyl-alpha-D-glucosamine-enolpyruvate. UDP-N-acetyl-D-mannosamine undergoes a NAD dependent dehydrogenation through a UDP-N-acetyl-D-mannosamine dehydrogenase, releasing NADH, a hydrogen ion and a UDP-N-Acetyl-alpha-D-mannosaminuronate, This compound is then used in the production of enterobacterial common antigens. UDP-N-Acetyl-alpha-D-glucosamine-enolpyruvate is reduced through a NADPH dependent UDP-N-acetylenolpyruvoylglucosamine reductase, releasing a NADP and a UDP-N-acetyl-alpha-D-muramate. This compound is involved in the D-glutamine and D-glutamate metabolism.